lb-wt_transition_phaseContext_Model (extrevaro/e-merlin): Heavy Metal Tolerance
Organism: Pseudomonas putida KT2440
7 reactions and 6 genes.
The model file names no subsystems; reactions are grouped by the subsystem or pathway that their identifiers have in BiGG, VMH, KEGG or MetaCyc, so a group may be only a fragment of its pathway.

- Arsenite [cytosol] + H+ [periplasm] -> Arsenite [periplasm] + H+ [cytosol]. Arsenite transporter via proton antiport  periplasm, encoded by PP_1929 or PP_2717.
- Chromate + 2 H+ + 2 O2 + 2 NADH -> Chromite + 2 Hydrogen peroxide + Superoxide anion + 2 NAD+ in the cytosol. Chromate reductase, encoded by PP_4138.
- Chromite [cytosol] + H+ [periplasm] -> Chromite [periplasm] + H+ [cytosol]. Chromite transport out via proton antiport  cytoplasm to periplasm, encoded by PP_2556.
- Chromate + 2 H+ + 2 O2 + 2 NADPH -> Chromite + 2 Hydrogen peroxide + Superoxide anion + 2 NADP+ in the cytosol. Chromate reductase, encoded by PP_4138.
- Copper [cytosol] + H+ [periplasm] + Potassium [periplasm] -> Copper [periplasm] + H+ [cytosol] + Potassium [cytosol]. Copper  Cu2  transport out via proton antiport  periplasm, encoded by PP_0026.
- ATP C10H12N5O13P3 [cytosol] + H2O [cytosol] + Pb2 [cytosol] -> ADP C10H12N5O10P2 [cytosol] + H+ [cytosol] + Pb2 [periplasm] + Phosphate [cytosol]. Lead  Pb2  ABC transporter  efflux  periplasm, encoded by PP_5139.
- H+ [periplasm] + Antimonite [cytosol] -> H+ [cytosol] + Antimonite [periplasm]. Antimonite transporter via proton antiport  periplasm, encoded by PP_1929 or PP_2717.

Genes: PP_1929, PP_2717, PP_2556, PP_4138, PP_0026, PP_5139